(5Z)-dodecenoate biosynthesis II in an organism or community that the file does not name
Subsystem of SRR22360819_bin.12 (ParkinsonLab/Chicken_microbiome), a genome-scale metabolic model of an organism or community that the file does not name. It holds 7 reactions and 1 gene.

reaction | equation | compartment | EC | gene rule | PMID
Octanoyl-[acyl-carrier protein]:malonyl-[acyl-carrier-protein] C-acyltransferase (decarboxylating) | H+ + Octanoyl-ACP + Malonyl-acyl-carrierprotein- => CO2 + 3-oxodecanoyl-acp + ACP | cytosol | 2.3.1.180 | k141_4528_1442_501 | -
Tetradecanoyl-[acyl-carrier protein]:malonyl-[acyl-carrier-protein] C-acyltransferase (decarboxylating) | H+ + Malonyl-acyl-carrierprotein- + Myristoyl-ACP => CO2 + ACP + 3-oxohexadecanoyl-acp | cytosol | 2.3.1.180 | k141_4528_1442_501 | -
dodecanoyl-[acyl-carrier-protein]:malonyl-[acyl-carrier-protein] C-acyltransferase (decarboxylating) | H+ + Malonyl-acyl-carrierprotein- + Dodecanoyl-ACP => CO2 + ACP + 3-oxotetradecanoyl-acp | cytosol | 2.3.1.180 | k141_4528_1442_501 | -
butyryl-[acyl-carrier protein]:malonyl-[acyl-carrier-protein] C-acyltransferase (decarboxylating) | H+ + Malonyl-acyl-carrierprotein- + Butyryl-ACP => CO2 + ACP + 3-Oxohexanoyl-[acp] | cytosol | 2.3.1.180 | k141_4528_1442_501 | -
Acyl-[acyl-carrier-protein]:malonyl-[acyl-carrier-protein] C-acyltransferase (decarboxylating) | H+ + Malonyl-acyl-carrierprotein- + Acetyl-ACP => CO2 + ACP + Acetoacetyl-ACP | cytosol | 2.3.1.180 | k141_4528_1442_501 | -
Decanoyl-[acyl-carrier protein]:malonyl-[acyl-carrier-protein] C-acyltransferase (decarboxylating) | H+ + Malonyl-acyl-carrierprotein- + Decanoyl-ACP => CO2 + ACP + 3-oxododecanoyl-acp | cytosol | 2.3.1.180 | k141_4528_1442_501 | -
hexanoyl-[acyl-carrier protein]:malonyl-[acyl-carrier-protein] C-acyltransferase (decarboxylating) | H+ + Malonyl-acyl-carrierprotein- + Hexanoyl-ACP => CO2 + ACP + 3-oxooctanoyl-acp | cytosol | 2.3.1.180 | k141_4528_1442_501 | -